Methionine and cysteine metabolism in Limosilactobacillus reuteri MM4-1A
Subsystem of Lactobacillus_reuteri_MM4_1A_ (opencobra/cobratoolbox), a genome-scale metabolic model of Limosilactobacillus reuteri MM4-1A. It holds 13 reactions and 12 genes.

- L-homoserine + Succinyl-CoA → CoA + O-Succinyl-L-homoserine in the cytosol. homoserine O-succinyltransferase (EC 2.3.1.46), encoded by 548485.3.peg.50.
- Acetyl-CoA + L-serine → O-Acetyl-L-serine + CoA in the cytosol. Serine acetyltransferase (EC 2.3.1.30), encoded by 548485.3.peg.1007.
- O-Acetyl-L-serine + Hydrogen sulfide → acetate + L-cysteine + H+ in the cytosol. cysteine synthase (EC 2.5.1.47, 2.5.1.65), encoded by 548485.3.peg.49 or 548485.3.peg.710.
- O-Acetyl-L-serine + Reduced thioredoxin + thiosulfate(2-) ⇌ acetate + L-cysteine + H+ + Sulfite + Oxidized thioredoxin in the cytosol. cysteine synthase (Thiosulfate), encoded by 548485.3.peg.49 or 548485.3.peg.710.
- L-cysteine + H2O → Hydrogen sulfide + Ammonium + pyruvate in the cytosol. Cysteine Desulfhydrase (EC 4.4.1.1, 4.4.1.28, 4.4.1.8), encoded by 548485.3.peg.1723.
- 2-keto-4-methylthiobutyrate + L-glutamate(1-) → 2-Oxoglutarate + L-methionine in the cytosol. 2-keto-4-methylthiobutyrate transamination (EC 2.6.1.5, 2.6.1.57), encoded by 548485.3.peg.1668.
- ATP + H2O + L-methionine → S-Adenosyl-L-methionine + phosphate + Diphosphate in the cytosol. Methionine Adenosyltransferase (EC 2.5.1.6), encoded by 548485.3.peg.1571.
- S-Adenosyl-L-methionine + L-homocysteine → S-Adenosyl-L-homocysteine + H+ + L-methionine in the cytosol. homocysteine S-methyltransferase (EC 2.1.1, 2.1.1.10), encoded by 548485.3.peg.951.
- S-Adenosyl-L-homocysteine + H2O ⇌ Adenine + S-Ribosyl-L-homocysteine in the cytosol. S-adenosylhomocysteine nucleosidase reversible (EC 3.2.2.9), encoded by 548485.3.peg.996.
- S-Ribosyl-L-homocysteine → 4,5-dihydroxy-2,3-pentanedione + L-homocysteine in the cytosol. S-ribosylhomocysteine cleavage enzyme (EC 4.4.1.21), encoded by 548485.3.peg.676.
- L-homocysteine + L-serine → L-cystathionine + H2O in the cytosol. Cystathionine Beta-Synthase (EC 4.2.1.22), encoded by 548485.3.peg.710.
- L-cystathionine + H2O → 2-Oxobutanoate + L-cysteine + Ammonium in the cytosol. Cystathionine G-Lyase (EC 4.4.1.1), encoded by 548485.3.peg.1723.
- L-serine → Ammonium + pyruvate in the cytosol. L-Serine Ammonia-Lyase Ec:4.3.1.17, encoded by 548485.3.peg.925 and 548485.3.peg.926.